Nucleotide sugar metabolism in Campylobacter coli LMG 9853
Subsystem of AGORA2 Campylobacter coli LMG 9853, a genome-scale metabolic model of Campylobacter coli LMG 9853, version 2.01. It holds 6 reactions and 12 genes.

1. GTP:alpha-D-glucose-1-phosphate guanylyltransferase
   D-Glucose 1-phosphate + GTP + H+ -> GDP-glucose + Diphosphate  (cytosol)
   Genes: CCO81_RS04490 or WP_002826784.1 or kdsB [WP_002789166.1] or CCO81_RS00305

2. CDP-3,6-dideoxy-D-glucose 2-epimerase
   CDP-3,6-dideoxy-D-glucose <-> CDP-3,6-dideoxy-D-mannose  (cytosol)
   Genes: CCO81_RS00380 or WP_002838716.1

3. ADP:glucose-1-phosphate adenylyltransferase
   ADP + D-Glucose 1-phosphate + H+ <-> ADP alpha-D-glucoside(2-) + phosphate  (cytosol)
   Genes: FOC43_RS08125 [WP_002781410.1]

4. Glucose-1-Phosphate Thymidylyltransferase, EC 2.7.7.24
   dTTP + D-Glucose 1-phosphate + H+ -> dTDP-glucose(2-) + Diphosphate  (cytosol)
   Genes: CCO81_RS08190 or WP_002837567.1

5. DTDPglucose 4, 6-Dehydratase, EC 4.2.1.46
   dTDP-glucose(2-) -> dTDP-4-dehydro-6-deoxy-alpha-D-glucose(2-) + H2O  (cytosol)
   Genes: WP_002837566.1 or CCO81_RS08195

6. UDP-4-amino-4-deoxy-L-arabinose--oxoglutarate aminotransferase
   L-glutamate + UDP-4-ketopentose <-> 2-Oxoglutarate + UDP-4-amino-4-deoxy-L-arabinose  (cytosol)
   Genes: WP_002838588.1